One subsystem of EMBL GEMs Dehalobacterium formicoaceticum DMC, a genome-scale metabolic model of Dehalobacterium formicoaceticum DMC: 6 reactions and 6 genes.
The model file names no subsystems; reactions are grouped by the subsystem or pathway that their identifiers have in BiGG, VMH, KEGG or MetaCyc, so a group may be only a fragment of its pathway.

reaction | equation | compartment | EC | gene rule | PMID
Alanine glyoxylate aminotransferase  irreversible | L-Alanine + Glyoxylate <=> Glycine + Pyruvate | cytosol | 2.6.1.44 | - | -
Glycine hydroxymethyltransferase, reversible | L-Serine + 5,6,7,8-Tetrahydrofolate <=> Glycine + H2O + 5,10-Methylenetetrahydrofolate | cytosol | 2.1.2.1 | WP_089609285.1 | -
Phosphoglycerate dehydrogenase | 3-Phospho-D-glycerate + Nicotinamide adenine dinucleotide => 3-Phosphohydroxypyruvate + H+ + Nicotinamide adenine dinucleotide - reduced | cytosol | 1.1.1.95 | WP_089611044.1 | -
Phosphoserine transaminase | 3-Phosphohydroxypyruvate + L-Glutamate => 2-Oxoglutarate + O-Phospho-L-serine | cytosol | 2.6.1.52 | WP_089608855.1 | -
Phosphoserine phosphatase (L-serine) | H2O + O-Phospho-L-serine => Phosphate + L-Serine | cytosol | 3.1.3.3 | WP_089610003.1 | -
L-serine deaminase | L-Serine => Ammonium + Pyruvate | cytosol | 4.3.1.19 | WP_089609901.1 and WP_089609902.1 | -

Subsystem: Glycine and Serine Metabolism